One subsystem of 141 (SBRG/bigg_models), a genome-scale metabolic model of an organism or community that the file does not name: 15 reactions and 10 genes.

1. Murein polymerizing transglycosylase
   2 Undecaprenyl-diphospho-N-acetylmuramoyl-(N-acetylglucosamine)-L-ala-D-glu-meso-2,6-diaminopimeloyl-D-ala-D-ala [cytosol] → 2 H+ [cytosol] + 2 Undecaprenyl diphosphate [cytosol] + two linked disacharide pentapeptide murein units (uncrosslinked, middle of chain) [periplasm]
   Genes: (ECOK1_3809 and ECOK1_1177) or (ECOK1_0151 and ECOK1_1177) or (ECOK1_1177 and ECOK1_2867)

2. Murein crosslinking transpeptidase 1A:(A2pm->D-ala) (periplasm)
   two linked disacharide pentapeptide murein units (uncrosslinked, middle of chain) → D-Alanine + two disacharide linked murein units, pentapeptide crosslinked tetrapeptide (A2pm->D-ala) (middle of chain)  (periplasm)
   Genes: ECOK1_0085 or ECOK1_0645 or ECOK1_0151 or ECOK1_3809

3. Murein D,D-carboxypeptidase (murein5px4p) (periplasm), EC 3.4.16.4
   H2O + two disacharide linked murein units, pentapeptide crosslinked tetrapeptide (A2pm->D-ala) (middle of chain) → two disacharide linked murein units, tetrapeptide corsslinked tetrapeptide (A2pm->D-ala) (middle of chain) + D-Alanine  (periplasm)
   Genes: ECOK1_0641 or ECOK1_3603 or ECOK1_0841 or dacD

4. Murein L,D-carboxypeptidase (murein5px4p) (periplasm), EC 3.4.17.13
   H2O + two disacharide linked murein units, pentapeptide crosslinked tetrapeptide (A2pm->D-ala) (middle of chain) → two disacharide linked murein units, tripeptide crosslinked tetrapeptide (A2pm->D-ala) (middle of chain) + D-Alanyl-D-alanine  (periplasm)

5. Murein crosslinking transpeptidase 1B:(A2pm->A2pm) (periplasm)
   two linked disacharide pentapeptide murein units (uncrosslinked, middle of chain) → two disacharide linked murein units, pentapeptide corsslinked tripeptide (A2pm->A2pm) (middle of chain) + D-Alanyl-D-alanine  (periplasm)
   Genes: ECOK1_0151 or ECOK1_3809

6. Murein L,D-carboxypeptidase (murein5px3p) (periplasm), EC 3.4.17.13
   two disacharide linked murein units, pentapeptide corsslinked tripeptide (A2pm->A2pm) (middle of chain) + H2O → D-Alanyl-D-alanine + two disacharide linked murein units, tripeptide crosslinked tripeptide (A2pm->A2pm) (middle of chain)  (periplasm)

7. Murein D,D-carboxypeptidase (murein5p5p) (periplasm), EC 3.4.16.4
   H2O + two linked disacharide pentapeptide murein units (uncrosslinked, middle of chain) → D-Alanine + two linked disacharide pentapeptide and tetrapeptide murein units (uncrosslinked, middle of chain)  (periplasm)
   Genes: ECOK1_0641 or ECOK1_3603 or ECOK1_0841 or dacD

8. Murein D,D-carboxypeptidase (murein5p4p) (periplasm), EC 3.4.16.4
   two linked disacharide pentapeptide and tetrapeptide murein units (uncrosslinked, middle of chain) + H2O → two linked disacharide tetrapeptide murein units (uncrosslinked, middle of chain) + D-Alanine  (periplasm)
   Genes: ECOK1_0641 or ECOK1_3603 or ECOK1_0841 or dacD

9. Murein L,D-carboxypeptidase (murein4p4p) (periplasm), EC 3.4.17.13
   H2O + two linked disacharide tetrapeptide murein units (uncrosslinked, middle of chain) → two linked disacharide tetrapeptide and tripeptide murein units (uncrosslinked, middle of chain) + D-Alanine  (periplasm)

10. Murein L,D-carboxypeptidase (murein4p3p) (periplasm), EC 3.4.17.13
   H2O + two linked disacharide tetrapeptide and tripeptide murein units (uncrosslinked, middle of chain) → D-Alanine + two linked disacharide tripeptide murein units (uncrosslinked, middle of chain)  (periplasm)

11. Murein L,D-carboxypeptidase (murein5p5p) (periplasm), EC 3.4.17.13
   H2O + two linked disacharide pentapeptide murein units (uncrosslinked, middle of chain) → two linked disacharide pentapeptide and tripeptide murein units (uncrosslinked, middle of chain) + D-Alanyl-D-alanine  (periplasm)

12. Murein D,D-carboxypeptidase (murein5p3p) (periplasm), EC 3.4.16.4
   two linked disacharide pentapeptide and tripeptide murein units (uncrosslinked, middle of chain) + H2O → two linked disacharide tetrapeptide and tripeptide murein units (uncrosslinked, middle of chain) + D-Alanine  (periplasm)
   Genes: ECOK1_0641 or ECOK1_3603 or ECOK1_0841 or dacD

13. Murein polymerizing transglycosylase 2 (three linked units)
   Undecaprenyl-diphospho-N-acetylmuramoyl-(N-acetylglucosamine)-L-ala-D-glu-meso-2,6-diaminopimeloyl-D-ala-D-ala [cytosol] + two linked disacharide pentapeptide murein units (uncrosslinked, middle of chain) [periplasm] → three linked disacharide pentapeptide murein units (uncrosslinked, middle of chain) [periplasm] + Undecaprenyl diphosphate [cytosol] + H+ [cytosol]
   Genes: (ECOK1_3809 and ECOK1_1177) or (ECOK1_0151 and ECOK1_1177) or (ECOK1_1177 and ECOK1_2867)

14. Murein crosslinking transpeptidase 1A:(A2pm->D-ala) (periplasm)
   three linked disacharide pentapeptide murein units (uncrosslinked, middle of chain) → three disacharide linked murein units (pentapeptide crosslinked tetrapeptide (A2pm->D-ala) tetrapeptide corsslinked tetrapeptide (A2pm->D-ala)) (middle of chain) + 2 D-Alanine  (periplasm)
   Genes: ECOK1_0085 or ECOK1_0645 or ECOK1_3809 or ECOK1_0151

15. Murein D,D-carboxypeptidase (murein5px4px4p) (periplasm), EC 3.4.16.4
   H2O + three disacharide linked murein units (pentapeptide crosslinked tetrapeptide (A2pm->D-ala) tetrapeptide corsslinked tetrapeptide (A2pm->D-ala)) (middle of chain) → three disacharide linked murein units (tetrapeptide crosslinked tetrapeptide (A2pm->D-ala) & tetrapeptide corsslinked tetrapeptide (A2pm->D-ala)) (middle of chain) + D-Alanine  (periplasm)
   Genes: ECOK1_0641 or ECOK1_3603 or ECOK1_0841 or dacD

Subsystem: Murein Biosynthesis